# Microbial metabolism in diverse environments - Thermococcus sp. 2319x1
KEGG pathway thv01120
Organism: Thermococcus sp. 2319x1 (Prokaryotes > Archaea > Methanobacteriota > Thermococcus)
Derived from the reference map by orthology, which does not show that the pathway is active here.
Class: Pathway map

Pentose phosphate pathway, archaea, fructose-6P => ribose-5P (module M00580, complete in this genome):
Step 1: D-Fructose 6-phosphate <=> D-arabino-Hex-3-ulose 6-phosphate. D-arabino-Hex-3-ulose 6-phosphate <=> D-Fructose 6-phosphate (R05339, EC 5.3.1.27). Catalysed by 3-hexulose-6-phosphate synthase / 6-phospho-3-hexuloisomerase: ADU37_CDS03570.
Step 2: D-arabino-Hex-3-ulose 6-phosphate <=> D-Ribulose 5-phosphate. D-Ribulose 5-phosphate + Formaldehyde <=> D-arabino-Hex-3-ulose 6-phosphate (R05338, EC 4.1.2.43). Catalysed by 3-hexulose-6-phosphate synthase / 6-phospho-3-hexuloisomerase: ADU37_CDS03570.
Step 3: D-Ribulose 5-phosphate <=> D-Ribose 5-phosphate. D-Ribose 5-phosphate <=> D-Ribulose 5-phosphate (R01056, EC 5.3.1.6). Catalysed by ribose 5-phosphate isomerase A: ADU37_CDS07560.

Reductive pentose phosphate cycle (Calvin cycle) (module M00165, partly present):
Step 1: CO2 + D-Ribulose 1,5-bisphosphate <=> 3-Phospho-D-glycerate. D-Ribulose 1,5-bisphosphate + CO2 + H2O <=> 2 3-Phospho-D-glycerate (R00024, EC 4.1.1.39). Catalysed by ribulose-bisphosphate carboxylase large chain: ADU37_CDS20180.
Step 2: 3-Phospho-D-glycerate <=> 3-Phospho-D-glyceroyl phosphate. ATP + 3-Phospho-D-glycerate <=> ADP + 3-Phospho-D-glyceroyl phosphate (R01512, EC 2.7.2.3). Catalysed by phosphoglycerate kinase: ADU37_CDS01540.
Step 3: 3-Phospho-D-glyceroyl phosphate <=> D-Glyceraldehyde 3-phosphate. D-Glyceraldehyde 3-phosphate + Orthophosphate + NAD+ <=> 3-Phospho-D-glyceroyl phosphate + NADH + H+ (R01061, EC 1.2.1.59). Catalysed by glyceraldehyde-3-phosphate dehydrogenase (NAD(P)+) (phosphorylating): ADU37_CDS06300. Alternatively: D-Glyceraldehyde 3-phosphate + Orthophosphate + NADP+ <=> 3-Phospho-D-glyceroyl phosphate + NADPH + H+ (R01063, EC 1.2.1.59). Catalysed by glyceraldehyde-3-phosphate dehydrogenase (NAD(P)+) (phosphorylating): ADU37_CDS06300.
Step 4: D-Glyceraldehyde 3-phosphate <=> Glycerone phosphate (R01015, EC 5.3.1.1). Catalysed by triosephosphate isomerase (TIM): ADU37_CDS17130.
Step 5: D-Glyceraldehyde 3-phosphate + Glycerone phosphate <=> D-Fructose 1,6-bisphosphate. D-Fructose 1,6-bisphosphate <=> Glycerone phosphate + D-Glyceraldehyde 3-phosphate (R01068, EC 4.1.2.13). Catalysed by fructose 1,6-bisphosphate aldolase/phosphatase: ADU37_CDS17150; fructose-bisphosphate aldolase, class I: ADU37_CDS01700.
Step 6: D-Fructose 1,6-bisphosphate <=> D-Fructose 6-phosphate. D-Fructose 1,6-bisphosphate + H2O <=> D-Fructose 6-phosphate + Orthophosphate (R00762, EC 3.1.3.11). Catalysed by fructose 1,6-bisphosphate aldolase/phosphatase: ADU37_CDS17150.
Step 7: D-Fructose 6-phosphate + D-Glyceraldehyde 3-phosphate <=> D-Erythrose 4-phosphate + D-Xylulose 5-phosphate (R01067, EC 2.2.1.1). Catalysed by transketolase: ADU37_CDS10120, ADU37_CDS10130.
Step 8: D-Erythrose 4-phosphate + Glycerone phosphate <=> Sedoheptulose 1,7-bisphosphate. Sedoheptulose 1,7-bisphosphate <=> Glycerone phosphate + D-Erythrose 4-phosphate (R01829, EC 4.1.2.13). Catalysed by fructose-bisphosphate aldolase, class I: ADU37_CDS01700.
Step 9: From the product of step 7: D-Erythrose 4-phosphate + D-Fructose 6-phosphate <=> Sedoheptulose 7-phosphate + D-Glyceraldehyde 3-phosphate. Reaction R08575. No gene is listed for this step.
Step 10: From the product of step 8: Sedoheptulose 1,7-bisphosphate <=> Sedoheptulose 7-phosphate. Reaction R01845. No gene is listed for this step.
Step 11: Sedoheptulose 7-phosphate + D-Glyceraldehyde 3-phosphate <=> D-Ribose 5-phosphate + D-Xylulose 5-phosphate (R01641, EC 2.2.1.1). Catalysed by transketolase: ADU37_CDS10120, ADU37_CDS10130.
Step 12: D-Ribose 5-phosphate <=> D-Ribulose 5-phosphate. Reaction R01056 (ADU37_CDS07560), as in step 3 of module M00580.
Step 13: From the product of step 11: D-Xylulose 5-phosphate <=> D-Ribulose 5-phosphate. Reaction R01529. No gene is listed for this step.
Step 14: D-Ribulose 5-phosphate <=> D-Ribulose 1,5-bisphosphate. Reaction R01523. No gene is listed for this step.

Further reactions:
- (S)-Methylmalonyl-CoA <=> (R)-Methylmalonyl-CoA. (R)-Methylmalonyl-CoA <=> (S)-Methylmalonyl-CoA (R02765, EC 5.1.99.1). Catalysed by methylmalonyl-CoA/ethylmalonyl-CoA epimerase: ADU37_CDS15420.
- (R)-Methylmalonyl-CoA <=> Succinyl-CoA (R00833, EC 5.4.99.2). Catalysed by methylmalonyl-CoA mutase, N-terminal domain: ADU37_CDS12380; methylmalonyl-CoA mutase, C-terminal domain: ADU37_CDS15400.
- Fumarate <=> (S)-Malate. (S)-Malate <=> Fumarate + H2O (R01082, EC 4.2.1.2). Catalysed by fumarate hydratase subunit alpha: ADU37_CDS04110; fumarate hydratase subunit beta: ADU37_CDS04120.
- Acetoacetyl-CoA <=> Acetyl-CoA. 2 Acetyl-CoA <=> CoA + Acetoacetyl-CoA (R00238, EC 2.3.1.9). Catalysed by acetyl-CoA C-acetyltransferase: ADU37_CDS10680.
- 2-Hydroxymuconate <=> gamma-Oxalocrotonate (R03966, EC 5.3.2.6). Catalysed by 4-oxalocrotonate tautomerase: ADU37_CDS18350.
- 2-Hydroxy-5-methyl-cis,cis-muconate <=> 2-Oxo-5-methyl-cis-muconate (R05389, EC 5.3.2.6). Catalysed by 4-oxalocrotonate tautomerase: ADU37_CDS18350.
- Acetyl-CoA <=> Pyruvate. 2 Reduced ferredoxin + Acetyl-CoA + CO2 + 2 H+ <=> 2 Oxidized ferredoxin + Pyruvate + CoA (R01196, EC 1.2.7.1, 1.2.7.11). Catalysed by pyruvate ferredoxin oxidoreductase alpha subunit: ADU37_CDS14420; pyruvate ferredoxin oxidoreductase beta subunit: ADU37_CDS14410; pyruvate ferredoxin oxidoreductase delta subunit: ADU37_CDS14430; 2-oxoglutarate/2-oxoacid ferredoxin oxidoreductase subunit alpha: ADU37_CDS14750, ADU37_CDS14780, ADU37_CDS20310; 2-oxoglutarate/2-oxoacid ferredoxin oxidoreductase subunit beta: ADU37_CDS14760, ADU37_CDS14790, ADU37_CDS20300; 2-oxoisovalerate/pyruvate ferredoxin oxidoreductase gamma subunit: ADU37_CDS14470.
- Pyruvate <=> Phosphoenolpyruvate. ATP + Pyruvate + H2O <=> AMP + Phosphoenolpyruvate + Orthophosphate (R00199, EC 2.7.9.2). Catalysed by pyruvate, water dikinase: ADU37_CDS02060.
- Phosphoenolpyruvate <=> Oxaloacetate. Orthophosphate + Oxaloacetate <=> H2O + Phosphoenolpyruvate + CO2 (R00345, EC 4.1.1.31). Catalysed by phosphoenolpyruvate carboxylase: ADU37_CDS07760.
- Pyruvate <=> Oxaloacetate. ATP + Pyruvate + HCO3- <=> ADP + Orthophosphate + Oxaloacetate (R00344, EC 6.4.1.1). Catalysed by pyruvate carboxylase subunit B: ADU37_CDS01710.
- Succinyl-CoA <=> 2-Oxoglutarate. 2 Reduced ferredoxin + Succinyl-CoA + CO2 + 2 H+ <=> 2 Oxidized ferredoxin + 2-Oxoglutarate + CoA (R01197, EC 1.2.7.11, 1.2.7.3). Catalysed by 2-oxoglutarate/2-oxoacid ferredoxin oxidoreductase subunit alpha: ADU37_CDS14750, ADU37_CDS14780, ADU37_CDS20310; 2-oxoglutarate/2-oxoacid ferredoxin oxidoreductase subunit beta: ADU37_CDS14760, ADU37_CDS14790, ADU37_CDS20300; 2-oxoglutarate ferredoxin oxidoreductase subunit delta: ADU37_CDS14740; 2-oxoglutarate ferredoxin oxidoreductase subunit gamma: ADU37_CDS14770, ADU37_CDS14800.
- Homoisocitrate <=> 2-Oxoadipate. Homoisocitrate + NAD+ <=> 2-Oxoadipate + CO2 + NADH + H+ (R01934, EC 1.1.1.286). Catalysed by isocitrate--homoisocitrate dehydrogenase: ADU37_CDS10030.
- (2S)-Ethylmalonyl-CoA <=> (2R)-Ethylmalonyl-CoA (R09979, EC 5.1.99.1). Catalysed by methylmalonyl-CoA/ethylmalonyl-CoA epimerase: ADU37_CDS15420.
- 2-Oxoglutarate <=> L-Glutamate. L-Glutamate + NADP+ + H2O <=> 2-Oxoglutarate + Ammonia + NADPH + H+ (R00248, EC 1.4.1.13, 1.4.1.3). Catalysed by glutamate dehydrogenase (NAD(P)+): ADU37_CDS12930; glutamate synthase (NADPH) small chain: ADU37_CDS09680.
- Glycine <=> L-Serine. 5,10-Methylenetetrahydrofolate + Glycine + H2O <=> Tetrahydrofolate + L-Serine (R00945, EC 2.1.2.1). Catalysed by glycine hydroxymethyltransferase: ADU37_CDS13670.
- Hydroxypyruvate <=> D-Glycerate. D-Glycerate + NAD+ <=> Hydroxypyruvate + NADH + H+ (R01388, EC 1.1.1.26). Catalysed by glyoxylate reductase: ADU37_CDS06050, ADU37_CDS08390.
- D-Glycerate <=> 2-Phospho-D-glycerate. D-Glycerate + ATP <=> 2-Phospho-D-glycerate + ADP (R08572, EC 2.7.1.165). Catalysed by glycerate 2-kinase: ADU37_CDS16590.
- 2-Phospho-D-glycerate <=> Phosphoenolpyruvate. 2-Phospho-D-glycerate <=> Phosphoenolpyruvate + H2O (R00658, EC 4.2.1.11). Catalysed by enolase 1/2/3: ADU37_CDS02720, ADU37_CDS10720.
- D-Fructose 6-phosphate <=> alpha-D-Glucose 6-phosphate. alpha-D-Glucose 6-phosphate <=> D-Fructose 6-phosphate (R13199, EC 5.3.1.9). Catalysed by glucose-6-phosphate isomerase, archaeal: ADU37_CDS12370.
- alpha-D-Glucose 6-phosphate <=> beta-D-Glucose 6-phosphate (R02739, EC 5.3.1.9). Catalysed by glucose-6-phosphate isomerase, archaeal: ADU37_CDS12370.
- Maleic acid <=> Fumarate (R01087, EC 5.2.1.1). Catalysed by maleate isomerase: ADU37_CDS09460.
- D-Glyceraldehyde <=> D-Glycerate. D-Glyceraldehyde + H2O + Oxidized ferredoxin <=> D-Glycerate + H+ + Reduced ferredoxin (R08571, EC 1.2.7.5). Catalysed by aldehyde:ferredoxin oxidoreductase: ADU37_CDS04070, ADU37_CDS08470.
- L-Aspartate <=> 4-Phospho-L-aspartate. ATP + L-Aspartate <=> ADP + 4-Phospho-L-aspartate (R00480, EC 2.7.2.4). Catalysed by aspartate kinase: ADU37_CDS08010.
- 4-Phospho-L-aspartate <=> L-Aspartate 4-semialdehyde. L-Aspartate 4-semialdehyde + Orthophosphate + NADP+ <=> 4-Phospho-L-aspartate + NADPH + H+ (R02291, EC 1.2.1.11). Catalysed by aspartate-semialdehyde dehydrogenase: ADU37_CDS08050.
- 3'-Phosphoadenylyl sulfate <=> Sulfite. Thioredoxin + 3'-Phosphoadenylyl sulfate <=> Thioredoxin disulfide + Sulfite + Adenosine 3',5'-bisphosphate (R02021, EC 1.8.4.8). Catalysed by phosphoadenosine phosphosulfate reductase: ADU37_CDS09000.
- Acetate <=> Acetyl-CoA. ATP + Acetate + CoA <=> ADP + Acetyl-CoA + Orthophosphate (R00229, EC 6.2.1.13). Catalysed by acetate---CoA ligase (ADP-forming) subunit alpha: ADU37_CDS00650, ADU37_CDS01460, ADU37_CDS04700, ADU37_CDS20990; acetate---CoA ligase (ADP-forming) subunit beta: ADU37_CDS01450, ADU37_CDS12720.
- Glycolate <=> Glyoxylate. Glycolate + NAD+ <=> Glyoxylate + NADH + H+ (R00717, EC 1.1.1.26). Catalysed by glyoxylate reductase: ADU37_CDS06050, ADU37_CDS08390.
- Pyruvate <=> Phosphoenolpyruvate. ATP + Pyruvate <=> ADP + Phosphoenolpyruvate (R00200, EC 2.7.1.40). Catalysed by pyruvate kinase: ADU37_CDS04030.
- Oxaloacetate <=> Phosphoenolpyruvate. GTP + Oxaloacetate <=> GDP + Phosphoenolpyruvate + CO2 (R00431, EC 4.1.1.32). Catalysed by phosphoenolpyruvate carboxykinase (GTP): ADU37_CDS00690.
- Oxaloacetate <=> Phosphoenolpyruvate. ITP + Oxaloacetate <=> IDP + Phosphoenolpyruvate + CO2 (R00726, EC 4.1.1.32). Catalysed by phosphoenolpyruvate carboxykinase (GTP): ADU37_CDS00690.
- L-Glutamate <=> L-Glutamine. 2 L-Glutamate + NADP+ <=> L-Glutamine + 2-Oxoglutarate + NADPH + H+ (R00114, EC 1.4.1.13). Catalysed by glutamate synthase (NADPH) small chain: ADU37_CDS09680.
- L-Glutamate <=> 2-Oxoglutarate. L-Glutamate + NAD+ + H2O <=> 2-Oxoglutarate + Ammonia + NADH + H+ (R00243, EC 1.4.1.3). Catalysed by glutamate dehydrogenase (NAD(P)+): ADU37_CDS12930.
- 4-Aminobutanoate <=> Succinate semialdehyde. 4-Aminobutanoate + 2-Oxoglutarate <=> Succinate semialdehyde + L-Glutamate (R01648, EC 2.6.1.19). Catalysed by 4-aminobutyrate aminotransferase: ADU37_CDS08510, ADU37_CDS13120, ADU37_CDS21500.
- L-Glutamate <=> L-Glutamyl-tRNA(Glu). tRNA(Glu) + L-Glutamate + ATP <=> L-Glutamyl-tRNA(Glu) + Diphosphate + AMP (R05578, EC 6.1.1.17). Catalysed by glutamyl-tRNA synthetase: ADU37_CDS04760.
- Isocitrate <=> 2-Oxoglutarate. Isocitrate + NAD+ <=> 2-Oxoglutarate + CO2 + NADH + H+ (R00709, EC 1.1.1.286). Catalysed by isocitrate--homoisocitrate dehydrogenase: ADU37_CDS10030.
- 3-Phospho-D-glycerate <=> 3-Phosphonooxypyruvate. 3-Phospho-D-glycerate + NAD+ <=> 3-Phosphonooxypyruvate + NADH + H+ (R01513, EC 1.1.1.95). Catalysed by D-3-phosphoglycerate dehydrogenase / 2-oxoglutarate reductase: ADU37_CDS08380.
- D-Glyceraldehyde 3-phosphate <=> 3-Phospho-D-glycerate. D-Glyceraldehyde 3-phosphate + NADP+ + H2O <=> 3-Phospho-D-glycerate + NADPH + H+ (R01058, EC 1.2.1.90). Catalysed by glyceraldehyde-3-phosphate dehydrogenase [NAD(P)+]: ADU37_CDS19860.
- D-Glyceraldehyde 3-phosphate <=> 3-Phospho-D-glycerate. D-Glyceraldehyde 3-phosphate + H2O + 2 Oxidized ferredoxin <=> 3-Phospho-D-glycerate + 2 H+ + 2 Reduced ferredoxin (R07159, EC 1.2.7.6). Catalysed by glyceraldehyde-3-phosphate dehydrogenase (ferredoxin): ADU37_CDS17140.
- D-Glyceraldehyde 3-phosphate <=> 3-Phospho-D-glycerate. D-Glyceraldehyde 3-phosphate + NAD+ + H2O <=> 3-Phospho-D-glycerate + NADH + H+ (R10860, EC 1.2.1.90). Catalysed by glyceraldehyde-3-phosphate dehydrogenase [NAD(P)+]: ADU37_CDS19860.
- D-Fructose 6-phosphate <=> D-Fructose 1,6-bisphosphate. ADP + D-Fructose 6-phosphate <=> AMP + D-Fructose 1,6-bisphosphate (R05805, EC 2.7.1.146). Catalysed by ADP-dependent phosphofructokinase/glucokinase: ADU37_CDS01920, ADU37_CDS09450.
- D-Ribose 5-phosphate <=> 5-Phospho-alpha-D-ribose 1-diphosphate. ATP + D-Ribose 5-phosphate <=> AMP + 5-Phospho-alpha-D-ribose 1-diphosphate (R01049, EC 2.7.6.1). Catalysed by ribose-phosphate pyrophosphokinase: ADU37_CDS00330.
- Glutaconyl-1-CoA <=> Crotonoyl-CoA. Glutaconyl-1-CoA <=> Crotonoyl-CoA + CO2 (R03028, EC 1.3.8.6, 7.2.4.5). Catalysed by carboxybiotin decarboxylase: ADU37_CDS16130; glutaconyl-CoA/methylmalonyl-CoA decarboxylase subunit gamma: ADU37_CDS16140; glutaconyl-CoA/methylmalonyl-CoA decarboxylase subunit delta: ADU37_CDS16150.
- L-Serine <=> 5,10-Methylenetetrahydromethanopterin. L-Serine + 5,6,7,8-Tetrahydromethanopterin <=> 5,10-Methylenetetrahydromethanopterin + Glycine + H2O (R09099, EC 2.1.2.1). Catalysed by glycine hydroxymethyltransferase: ADU37_CDS13670.
- 2-Phospho-D-glycerate <=> 3-Phospho-D-glycerate (R01518, EC 5.4.2.11, 5.4.2.12). Catalysed by 2,3-bisphosphoglycerate-dependent phosphoglycerate mutase: ADU37_CDS10990; 2,3-bisphosphoglycerate-independent phosphoglycerate mutase: ADU37_CDS15660.
- alpha-D-Glucose 6-phosphate <=> beta-D-Fructose 6-phosphate (R02740, EC 5.3.1.9). Catalysed by glucose-6-phosphate isomerase, archaeal: ADU37_CDS12370.
- 4-Hydroxybenzoate <=> Phenol. 4-Hydroxybenzoate <=> Phenol + CO2 (R01238, EC 4.1.1.61). Catalysed by flavin prenyltransferase: ADU37_CDS04450.
- L-Aspartate 4-semialdehyde <=> (2S,4S)-4-Hydroxy-2,3,4,5-tetrahydrodipicolinate. L-Aspartate 4-semialdehyde + Pyruvate <=> (2S,4S)-4-Hydroxy-2,3,4,5-tetrahydrodipicolinate + H2O (R10147, EC 4.3.3.7). Catalysed by 4-hydroxy-tetrahydrodipicolinate synthase: ADU37_CDS15060, ADU37_CDS20650.
- Ammonia <=> L-Glutamine. ATP + L-Glutamate + Ammonia <=> ADP + Orthophosphate + L-Glutamine (R00253, EC 6.3.1.2). Catalysed by glutamine synthetase: ADU37_CDS18720.
- Acrylic acid <=> Acrylamide. Acrylic acid + Ammonia <=> Acrylamide + H2O (R05551, EC 3.5.1.4). Catalysed by amidase: ADU37_CDS08140.
- O-Succinyl-L-homoserine + Hydrogen sulfide <=> L-Homocysteine + Succinate (R01288, EC 2.5.1.48). Catalysed by cystathionine gamma-synthase: ADU37_CDS07970.
- Polysulfide <=> Polysulfide + Hydrogen sulfide. Hydrogen + Polysulfide(n) <=> Hydrogen sulfide + Polysulfide(n-1) (R10390, EC 1.12.98.4). Catalysed by sulfhydrogenase subunit alpha: ADU37_CDS02180, ADU37_CDS16280; sulfhydrogenase subunit delta: ADU37_CDS02170, ADU37_CDS16290; sulfhydrogenase subunit gamma (sulfur reductase): ADU37_CDS02160, ADU37_CDS16300; sulfhydrogenase subunit beta (sulfur reductase): ADU37_CDS02150, ADU37_CDS16310.
- Hydrogen sulfide <=> Sulfur. Hydrogen sulfide + NAD+ <=> Sulfur + NADH + H+ (R10419, EC 1.8.1.18). Catalysed by CoA-dependent NAD(P)H sulfur oxidoreductase: ADU37_CDS01970.
- Hydrogen sulfide <=> Sulfur. Hydrogen sulfide + NADP+ <=> Sulfur + NADPH + H+ (R10438, EC 1.8.1.18). Catalysed by CoA-dependent NAD(P)H sulfur oxidoreductase: ADU37_CDS01970.
- Carbamoyl phosphate <=> Ammonia + CO2. ATP + Ammonia + HCO3- <=> ADP + Carbamoyl phosphate + H2O (R00150, EC 2.7.2.2). Catalysed by carbamate kinase: ADU37_CDS19560.
- O-Phospho-L-serine <=> L-Serine. O-Phospho-L-serine + H2O <=> L-Serine + Orthophosphate (R00582, EC 3.1.3.3). Catalysed by phosphoserine phosphatase: ADU37_CDS08960.
- D-Fructose 1-phosphate <=> Glycerone phosphate. D-Fructose 1-phosphate <=> Glycerone phosphate + D-Glyceraldehyde (R02568, EC 4.1.2.13). Catalysed by fructose 1,6-bisphosphate aldolase/phosphatase: ADU37_CDS17150; fructose-bisphosphate aldolase, class I: ADU37_CDS01700.
- beta-D-Glucose <=> beta-D-Glucose 6-phosphate. beta-D-Glucose + ADP <=> beta-D-Glucose 6-phosphate + AMP (R09086, EC 2.7.1.147). Catalysed by ADP-dependent phosphofructokinase/glucokinase: ADU37_CDS01920, ADU37_CDS09450.
- alpha-D-Glucose <=> alpha-D-Glucose 6-phosphate. alpha-D-Glucose + ADP <=> alpha-D-Glucose 6-phosphate + AMP (R09085, EC 2.7.1.147). Catalysed by ADP-dependent phosphofructokinase/glucokinase: ADU37_CDS01920, ADU37_CDS09450.
- D-Glucose 1-phosphate <=> alpha-D-Glucose 6-phosphate (R00959, EC 5.4.2.2). Catalysed by phosphomannomutase / phosphoglucomutase: ADU37_CDS01870, ADU37_CDS22560.
- Benzoyl phosphate <=> Benzoate. Benzoyl phosphate + H2O <=> Benzoate + Orthophosphate (R01421, EC 3.6.1.7). Catalysed by acylphosphatase: ADU37_CDS13010.
- L-Homoserine <=> O-Phospho-L-homoserine. ATP + L-Homoserine <=> ADP + O-Phospho-L-homoserine (R01771, EC 2.7.1.39). Catalysed by homoserine kinase: ADU37_CDS08030.
- O-Phospho-L-homoserine <=> L-Threonine. O-Phospho-L-homoserine + H2O <=> L-Threonine + Orthophosphate (R01466, EC 4.2.3.1). Catalysed by threonine synthase: ADU37_CDS03270, ADU37_CDS07580, ADU37_CDS10380, ADU37_CDS10430.
- L-Homoserine <=> L-Aspartate 4-semialdehyde. L-Homoserine + NAD+ <=> L-Aspartate 4-semialdehyde + NADH + H+ (R01773, EC 1.1.1.3). Catalysed by homoserine dehydrogenase: ADU37_CDS15450.
- L-Homoserine <=> L-Aspartate 4-semialdehyde. L-Homoserine + NADP+ <=> L-Aspartate 4-semialdehyde + NADPH + H+ (R01775, EC 1.1.1.3). Catalysed by homoserine dehydrogenase: ADU37_CDS15450.
- N-Succinyl-LL-2,6-diaminoheptanedioate <=> LL-2,6-Diaminoheptanedioate. N-Succinyl-LL-2,6-diaminoheptanedioate + H2O <=> Succinate + LL-2,6-Diaminoheptanedioate (R02734, EC 3.5.1.18). Catalysed by succinyl-diaminopimelate desuccinylase: ADU37_CDS00950, ADU37_CDS18880.
- L-Fuculose 1-phosphate <=> (S)-Lactaldehyde + Glycerone phosphate. L-Fuculose 1-phosphate <=> Glycerone phosphate + (S)-Lactaldehyde (R02262, EC 4.1.2.17). Catalysed by L-fuculose-phosphate aldolase: ADU37_CDS07540.
- O-Phospho-L-serine <=> 3-Phosphonooxypyruvate. O-Phospho-L-serine + 2-Oxoglutarate <=> 3-Phosphonooxypyruvate + L-Glutamate (R04173, EC 2.6.1.52). Catalysed by phosphoserine transaminase: ADU37_CDS15870.
- 2-Phenylacetamide <=> Phenylacetic acid. 2-Phenylacetamide + H2O <=> Phenylacetic acid + Ammonia (R02540, EC 3.5.1.4). Catalysed by amidase: ADU37_CDS08140.
- Benzamide <=> Benzoate. Benzamide + H2O <=> Benzoate + Ammonia (R05590, EC 3.5.1.4). Catalysed by amidase: ADU37_CDS08140.
- 2,4-Diamino-6-nitrotoluene <=> 2,4-Diamino-6-hydroxylaminotoluene (R08034, EC 1.2.7.1). Catalysed by pyruvate ferredoxin oxidoreductase alpha subunit: ADU37_CDS14420; pyruvate ferredoxin oxidoreductase beta subunit: ADU37_CDS14410; pyruvate ferredoxin oxidoreductase delta subunit: ADU37_CDS14430; 2-oxoisovalerate/pyruvate ferredoxin oxidoreductase gamma subunit: ADU37_CDS14470.

Modules complete in this genome:
- Pentose phosphate pathway, archaea, fructose-6P => ribose-5P (M00580)
- Sulfur reduction, sulfur => sulfide (M00986)
